One subsystem of AGORA 1.03 Campylobacter showae CSUNSWCD, a genome-scale metabolic model of Campylobacter showae CSUNSWCD: 8 reactions and 6 genes.

1. Sedoheptulose 1,7-bisphosphate D-glyceraldehyde-3-phosphate-lyase, EC 4.1.2, 4.1.2.13
   Sedoheptulose 1,7-bisphosphate <=> Dihydroxyacetone phosphate + D-Erythrose 4-phosphate  (cytosol)
   Genes: g.25852.CDS.2179

2. Transaldolase, EC 2.2.1.2
   Glyceraldehyde 3-phosphate + Sedoheptulose 7-phosphate <=> D-Erythrose 4-phosphate + D-Fructose 6-phosphate  (cytosol)
   Genes: 1244083.3.peg.1483

3. Transketolase, EC 2.2.1.1
   D-Erythrose 4-phosphate + D-xylulose 5-phosphate(2-) <=> D-Fructose 6-phosphate + Glyceraldehyde 3-phosphate  (cytosol)
   Genes: 1244083.3.peg.1284

4. Transketolase, EC 2.2.1.1
   alpha-D-Ribose 5-phosphate + D-xylulose 5-phosphate(2-) <=> Glyceraldehyde 3-phosphate + Sedoheptulose 7-phosphate  (cytosol)
   Genes: 1244083.3.peg.1284

5. Phosphopentomutase, EC 5.4.2, 5.4.2.2, 5.4.2.7
   alpha-D-Ribose 1-phosphate <=> alpha-D-Ribose 5-phosphate  (cytosol)

6. Phosphoribosylpyrophosphate Synthetase, EC 2.7.6.1
   ATP + alpha-D-Ribose 5-phosphate <=> AMP + H+ + 5-Phospho-alpha-D-ribose 1-diphosphate  (cytosol)
   Genes: g.25852.CDS.2275

7. Ribose-5-Phosphate Isomerase, EC 5.3.1.6
   alpha-D-Ribose 5-phosphate <=> D-ribulose 5-phosphate(2-)  (cytosol)
   Genes: 1244083.3.peg.735

8. Ribulose 5-Phosphate 3-Epimerase, EC 5.1.3.1
   D-ribulose 5-phosphate(2-) <=> D-xylulose 5-phosphate(2-)  (cytosol)
   Genes: g.25852.CDS.1641

Genes: g.25852.CDS.2179, g.25852.CDS.2275, g.25852.CDS.1641, 1244083.3.peg.735, 1244083.3.peg.1483, 1244083.3.peg.1284

Subsystem: Pentose phosphate pathway